Path2Models BMID000000142115: Nitrogen metabolism
Organism: Pseudomonas stutzeri CCUG 29243
26 reactions and 34 genes.
The model assigns no subsystems; reactions are grouped by the KEGG pathway of their KEGG reaction, so a group may be only a fragment of its pathway. Arrows are two-way because the pipeline did not curate directions.

reaction | equation | compartment | EC | gene rule | PMID
MNXR32767_i: L-Glutamate:ammonia ligase (ADP-forming) | H(+) + L-glutamine zwitterion + ADP + phosphate <-> NH4(+) + ATP + L-glutamate | intracellular | 6.3.1.2 | A458_10845 or A458_19660 or A458_21100 or A458_21110 or A458_20335 | -
MNXR31609_i: L-Glutamate:NADP+ oxidoreductase (transaminating) | H(+) + 2-oxoglutarate + L-glutamine zwitterion + NADPH <-> NADP(+) + 2 L-glutamate | intracellular | 1.4.1.13 | A458_18570 or A458_18575 or A458_12720 or A458_17095 or A458_07645 | -
MNXR31608_i: L-glutamate:NAD+ oxidoreductase (transaminating) | H(+) + NADH(2-) + 2-oxoglutarate + L-glutamine zwitterion <-> NAD(+) + 2 L-glutamate | intracellular | 1.4.1.14 | A458_18570 or A458_18575 or A458_12720 or A458_17095 or A458_07645 | -
MNXR32818_i: L-glutamate:NAD+ oxidoreductase (deaminating) | H2O + NAD(+) + L-glutamate <-> H(+) + NADH(2-) + NH4(+) + 2-oxoglutarate | intracellular | 1.4.1.2, 1.4.1.3, 1.4.1.4 | A458_12720 or A458_17095 or A458_18570 or A458_18575 | -
MNXR33333_i: L-Glutamate:NADP+ oxidoreductase (deaminating) | H2O + NADP(+) + L-glutamate <-> H(+) + NH4(+) + 2-oxoglutarate + NADPH | intracellular | 1.4.1.13, 1.4.1.2, 1.4.1.3, 1.4.1.4 | A458_17095 or A458_12720 or A458_18570 or A458_18575 | -
MNXR2273_i: Formamide amidohydrolase | formamide + H2O <-> NH4(+) + formate | intracellular | 3.5.1.49 | A458_07925 | -
MNXR7368_i: ammonia:NAD+ oxidoreductase | 2 H(+) + NADH(2-) + hydroxylamine <-> NH4(+) + H2O + NAD(+) | intracellular | 1.7.1.10, 1.7.99.1 | A458_03765 or A458_03795 | -
MNXR55793_i: NIRBD-RXN.c | 5 H(+) + 3 NADH(2-) + nitrite <-> NH4(+) + 2 H2O + 3 NAD(+) | intracellular | 1.6.6.-, 1.7.1.4 | A458_11040 or A458_11045 or A458_12795 or A458_12800 | -
MNXR10236_i: nitrite:NAD+ oxidoreductase | H(+) + NADH(2-) + nitrate <-> nitrite + H2O + NAD(+) | intracellular | 1.17.3.2, 1.7.1.1, 1.7.1.2 | A458_07045 or A458_07050 or A458_12805 or A458_17310 or A458_17315 or A458_17320 or A458_17325 | -
MNXR3817_i: nitrous-oxide:NAD+ oxidoreductase | H2O + dinitrogen oxide + NAD(+) <-> H(+) + NADH(2-) + 2 nitric oxide | intracellular | 1.7.1.14, 1.7.2.5, 1.7.99.7 | A458_03835 or A458_03840 or A458_10470 or A458_10475 | -
MNXR14661_i: nitric-oxide:ferricytochrome-c oxidoreductase | H2O + nitric oxide + ferricytochrome c <-> H(+) + nitrite + ferrocytochrome c | intracellular | 1.7.2.1 | A458_03765 or A458_03795 or A458_10480 | -
MNXR59403_i: nitrogen:ferricytochrome-c oxidoreductase (N2O-forming) | H2O + 2 ferricytochrome c + dinitrogen <-> 2 H(+) + 2 ferrocytochrome c + dinitrogen oxide | intracellular | 1.7.2.4 | A458_03705 | -
MNXR14561_i: nitrous-oxide:ferricytochrome-c oxidoreductase | H2O + 2 ferricytochrome c + dinitrogen oxide <-> 2 H(+) + 2 nitric oxide + 2 ferrocytochrome c | intracellular | 1.7.2.5 | A458_03835 or A458_03840 or A458_10470 or A458_10475 | -
MNXR16264_i: ammonia:ferricytochrome-c oxidoreductase | 6 H(+) + nitrite + 6 ferrocytochrome c <-> NH4(+) + 2 H2O + 6 ferricytochrome c | intracellular | 1.7.2.2 | A458_11040 or A458_11045 or A458_12795 or A458_12800 | -
MNXR55794_i: Nitrite reductase (NAD(P)H) | 5 H(+) + nitrite + 3 NADPH <-> NH4(+) + 2 H2O + 3 NADP(+) | intracellular | 1.7.1.4 | A458_11040 or A458_11045 or A458_12795 or A458_12800 | -
MNXR6576_i: nitrite:NADP+ oxidoreductase | H(+) + nitrate + NADPH <-> nitrite + H2O + NADP(+) | intracellular | 1.7.1.1, 1.7.1.2, 1.7.1.3 | A458_07045 or A458_07050 or A458_12805 or A458_17310 or A458_17315 or A458_17320 or A458_17325 | -
MNXR9366_i: nitrous-oxide:NADP+ oxidoreductase | H2O + NADP(+) + dinitrogen oxide <-> H(+) + 2 nitric oxide + NADPH | intracellular | 1.7.1.14, 1.7.2.5 | A458_03835 or A458_03840 or A458_10470 or A458_10475 | -
MNXR59187_i: nitric-oxide:oxidized azurin oxidoreductase | H2O + nitric oxide + an oxidized azurin <-> H(+) + nitrite + a reduced azurin | intracellular | 1.7.2.1 | A458_03765 or A458_03795 or A458_10480 | -
MNXR56726_i: nitrite:acceptor oxidoreductase | nitrite + H2O + an oxidized electron acceptor <-> nitrate + AH2 | intracellular | 1.7.99.4 | A458_07045 or A458_07050 or A458_12805 or A458_17310 or A458_17315 or A458_17320 or A458_17325 | -
MNXR7602_i: nitrite:ferredoxin oxidoreductase | nitrite + 2 oxidized ferredoxin + H2O <-> 2 reduced ferredoxin + nitrate | intracellular | 1.7.7.2 | A458_07045 or A458_07050 or A458_12805 or A458_17310 or A458_17315 or A458_17320 or A458_17325 | -
MNXR56716_i: Ammonia:ferredoxin oxidoreductase | 7 H(+) + nitrite + 6 reduced ferredoxin <-> NH4(+) + 6 oxidized ferredoxin + 2 H2O | intracellular | 1.7.7.1 | A458_11040 or A458_11045 or A458_12795 or A458_12800 | -
MNXR19023_i: R09809 | H2O + dinitrogen oxide <-> NH4(+) + nitric oxide | intracellular | 1.7.1.14 | A458_03835 or A458_03840 or A458_10470 or A458_10475 | -
MNXR19022_i: R09808 | dinitrogen oxide + dinitrogen <-> hydrogen azide + nitric oxide | intracellular | 1.7.1.14 | A458_03835 or A458_03840 or A458_10470 or A458_10475 | -
MNXR59104_i: ethylnitronate:oxygen 2-oxidoreductase (nitrite-forming) | H(+) + nitrite + H2O + flavin mononucleotide + acetaldehyde <-> FMNH2 + nitroethane + dioxygen | intracellular | 1.13.12.16 | A458_02115 | -
MNXR2856_i: carbonate hydro-lyase (carbon-dioxide-forming) | H(+) + bicarbonate <-> CO(2) + H2O | intracellular | 1.6.5.4, 4.2.1.1 | A458_04495 or A458_20330 | -
MNXR8787_i: Cyanate C-N-lyase | H(+) + CO(2) + carbamate <-> H(+) + isocyanic acid + bicarbonate | intracellular | 4.2.1.104 | A458_03620 | -